A KEGG organism pathway
Organism: Vibrio vulnificus YJ016 (Prokaryotes > Bacteria > other Gammaproteobacteria > Vibrio)
The steps and any description are KEGG's general ones. This genome's genes are matched to them by orthology.

Reactions:
L-Tyrosine <=> 3-(4-Hydroxyphenyl)pyruvate. L-Tyrosine + 2-Oxoglutarate <=> 3-(4-Hydroxyphenyl)pyruvate + L-Glutamate (R00734, EC 2.6.1.1, 2.6.1.57, 2.6.1.9). Catalysed by aspartate aminotransferase: VVA0892; histidinol-phosphate aminotransferase: VV1352; aromatic-amino-acid transaminase: VV2096.
Prephenate => 3-(4-Hydroxyphenyl)pyruvate. Prephenate + NAD+ <=> 3-(4-Hydroxyphenyl)pyruvate + CO2 + NADH + H+ (R01728, EC 1.3.1.12). Catalysed by chorismate mutase / prephenate dehydrogenase: VV0702.

Compounds on the reference map, across all species:
L-Tyrosine; L-Proline; Prephenate; 3-(4-Hydroxyphenyl)pyruvate; Coumermycin A1; Novobiocin; Clorobiocin; 3-Dimethylallyl-4-hydroxyphenylpyruvate; 3-Dimethylallyl-4-hydroxymandelic acid; 3-Dimethylallyl-4-hydroxybenzoate; 3-Dimethylallyl-4-hydroxybenzaldehyde; 3-Dimethylallyl-beta-hydroxy-L-tyrosyl-[pcp]; L-Tyrosyl-[pcp]; beta-Hydroxy-L-tyrosyl-[pcp]; beta-Keto-L-tyrosyl-[pcp]; 2-Hydroxy-beta-keto-L-tyrosyl-[pcp]; 3-Amino-4,7-dihydroxycoumarin; 3-Amino-4,7-dihydroxy-8-chlorocoumarin; L-Prolyl-[pcp]; Chlorobiocic acid; Novclobiocin 105; Novclobiocin 104; Novobiocic acid; Demethyldecarbamoylnovobiocin; Decarbamoylnovobiocin; 3-Methylpyrrole-2,4-dicarboxylic acid; Coumermic acid; Coumermycin D; dTDP-5-dimethyl-L-lyxose; Pyrrole-2-carbonyl-[pcp]; 8-Demethylnovobiocic acid; 5-[[(4,7-Dihydroxy-2-oxo-2H-1-benzopyran-3-yl)amino]carbonyl]-4-methyl-1H-pyrrole-3-carboxylate

This pathway is Novobiocin biosynthesis - Vibrio vulnificus YJ016.
KEGG pathway vvy00401
Class: Metabolism > Biosynthesis of other secondary metabolites

Related pathways:
Arginine and proline metabolism; Phenylalanine, tyrosine and tryptophan biosynthesis; Polyketide sugar unit biosynthesis
